One subsystem of 1778.15 (emmamglass/ProbioticsAndWomensHealth), a genome-scale metabolic model of Mycobacterium gordonae: 6 reactions and 8 genes.
The model file names no subsystems; reactions are grouped by the subsystem or pathway that their identifiers have in BiGG, VMH, KEGG or MetaCyc, so a group may be only a fragment of its pathway.
Gene identifiers with a prefix, such as mav:MAV_4373, appear to be sequence matches in KEGG and can belong to other species.

- H+ + 3-Sulfinoalanine => Hypotaurine + CO2 in the cytosol. 3-Sulfino-L-alanine carboxy-lyase (EC 4.1.1.15, 4.1.1.29), encoded by mav:MAV_4373.
- H+ + L-Cysteate => CO2 + Taurine in the cytosol. 3-Sulfo-L-Alanine Carboxy-Lyase (Taurine-Forming) (EC 4.1.1.-, 4.1.1.15, 4.1.1.29), encoded by mav:MAV_4373.
- Taurine + (5-L-Glutamyl)-peptide <=> 5-Glutamyl-taurine + Peptide in the cytosol. (5-L-Glutamyl)-Peptide:Taurine 5-Glutamyltransferase (EC 2.3.2.2), encoded by amd:AMED_0106 or mshg:MSG_04423 or kal:KALB_2519.
- O2 + 2-Oxoglutarate + Taurine => Aminoacetaldehyde + CO2 + Succinate + Sulfite in the cytosol. Taurine, 2-oxoglutarate:O2 oxidoreductase (sulfite-forming) (EC 1.14.11.17), encoded by sur:STAUR_1688 or acd:AOLE_09570.
- ATP + Acetate <=> ADP + Acetylphosphate in the cytosol. Acetate Kinase (Ec:2.7.2.1) (EC 2.7.2.15), encoded by mli:MULP_00711.
- Phosphate + Acetyl-CoA <=> CoA + Acetylphosphate in the cytosol. Acetyl-Coa:Phosphate Acetyltransferase (EC 2.3.1.8), encoded by mcx:BN42_20129.

Genes: amd:AMED_0106, mshg:MSG_04423, kal:KALB_2519, sur:STAUR_1688, acd:AOLE_09570, mav:MAV_4373, mli:MULP_00711, mcx:BN42_20129

Subsystem: Taurine and hypotaurine metabolism